Aminosugar metabolism in Bacillus cereus ATCC 10876
Subsystem of AGORA2 Bacillus cereus ATCC 10876, a genome-scale metabolic model of Bacillus cereus ATCC 10876, version 2.01. It holds 14 reactions and 34 genes.

1. Phosphoacetylglucosamine Mutase (ACGAMPM), EC 5.4.2.3
   N-acetyl-D-glucosamine 6-phosphate(2-) <-> N-Acetyl-D-glucosamine 1-phosphate  (cytosol)
   Genes: DJ50_RS07460 or WP_001046079.1

2. UDP-N-Acetylglucosamine Diphosphorylase (UAGDP), EC 2.7.7.23
   N-Acetyl-D-glucosamine 1-phosphate + H+ + UTP -> Diphosphate + UDP-N-acetyl-alpha-D-glucosamine(2-)  (cytosol)
   Genes: 526980.3.1908_5_4.peg

3. UDP-N-acetylglucosamine 2-epimerase (UAG2E), EC 5.1.3.14
   UDP-N-acetyl-alpha-D-glucosamine(2-) <-> UDP-N-acetyl-D-mannosamine  (cytosol)
   Genes: DJ50_RS01915 or WP_000140145.1

4. beta-1,4-N-acetylmannosaminyltransferase (UACMAMAT), EC 2.4.1.187
   UDP-N-acetyl-D-mannosamine + Undecaprenyl diphospho N-acetyl-glucosamine <-> N-Acetyl-beta-D-mannosaminyl-1,4-N-acetyl-D- glucosaminyldiphosphoundecaprenol + H+ + UDP  (cytosol)
   Genes: DJ50_RS03015 or DJ50_RS16535

5. UDP-N-acetyl-D-mannosamine oxidoreductase (UACMAMO), EC 1.1.1.336
   H2O + 2 NAD+ + UDP-N-acetyl-D-mannosamine -> 3 H+ + 2 NADH + UDP-N-acetyl-D-mannosaminouronate  (cytosol)
   Genes: WP_001088930.1

6. UDP-N-acetyl-D-glucosamine 2-epimerase (Hydrolysis) (UAG2EMA), EC 3.2.1.183, 5.1.3.14, 5.1.3.7
   H2O + UDP-N-acetyl-alpha-D-glucosamine(2-) <-> N-acetyl-D-mannosamine + H+ + UDP  (cytosol)
   Genes: DJ50_RS01915 or WP_000140145.1

7. N-acetylneuraminate synthase (ACNAMS), EC 2.5.1.56, 4.1.3.19
   N-acetyl-D-mannosamine + H2O + Phosphoenolpyruvate -> N-acetylneuraminate + phosphate  (cytosol)
   Genes: DJ50_RS12280 or DJ50_RS12220

8. UDP-N-Acetylglucosamine 4-Epimerase (UAG4E), EC 5.1.3.7
   UDP-N-acetyl-alpha-D-glucosamine(2-) <-> UDP-N-acetyl-D-galactosamine(2-)  (cytosol)
   Genes: DJ50_RS14225 or WP_002102826.1 or WP_033692989.1 or DJ50_RS03160 or DJ50_RS12245 or DJ50_RS29355 or DJ50_RS02235 or WP_033693076.1

9. UDP-N-acetylglucosamine 1-carboxyvinyltransferase (EC 2.5.1.7) (UAGCVT_r)
   Phosphoenolpyruvate + UDP-N-acetyl-alpha-D-glucosamine(2-) <-> phosphate + UDP-N-acetyl-3-O-(1-carboxyvinyl)-D-glucosamine  (cytosol)
   Genes: WP_000411274.1 or WP_000413254.1 or DJ50_RS02590 or DJ50_RS02350

10. N-Acetylglucosamine-6-Phosphate Deacetylase (AGDC), EC 3.5.1.25
   N-acetyl-D-glucosamine 6-phosphate(2-) + H2O -> Acetate + D-Glucosamine 6-phosphate  (cytosol)
   Genes: DJ50_RS07645 or DJ50_RS07640 or WP_033692999.1 or WP_002198154.1

11. Glucosamine-6-Phosphate Deaminase (G6PDA), EC 3.5.99.6
   D-Glucosamine 6-phosphate + H2O -> D-Fructose 6-phosphate + Ammonium  (cytosol)
   Genes: WP_001024210.1 or DJ50_RS07650

12. Glutamine-Fructose-6-Phosphate Transaminase (GF6PTA), EC 2.6.1.16
   D-Fructose 6-phosphate + L-glutamine -> D-Glucosamine 6-phosphate + L-glutamate  (cytosol)
   Genes: 526980.3.3004.peg

13. CDPglucose 4,6-hydro-lyase (CDPGHL), EC 4.2.1.45
   CDPglucose -> CDP-4-dehydro-6-deoxy-D-glucose + H2O  (cytosol)
   Genes: (DJ50_RS14235 or DJ50_RS13525 or DJ50_RS11065) or (WP_000416947.1 or DJ50_RS10275)

14. UDPglucosamine 4-epimerase (G4E)
   UDP-glucosamine <-> UDP-galactosamine  (cytosol)
   Genes: WP_033693076.1 or DJ50_RS29355 or DJ50_RS02235 or WP_002102826.1 or DJ50_RS14225 or DJ50_RS12245 or DJ50_RS03160 or WP_033692989.1